# Diacylglycerol O-acyltransferase (Diacylglycerol O-acyltransferase 1, Dgat1, UniProt Q9Z2A7) (part 2 of 33)

Organism: Mus musculus

## Reactions catalysed
DG(14:0/18:3(9Z,12Z,15Z)/0:0) + Tetracosanoyl-CoA   => TG(14:0/18:3(9Z,12Z,15Z)/24:0) + Coenzyme A
DG(14:0/18:3(9Z,12Z,15Z)/0:0) + Nervonoyl-CoA => TG(14:0/18:3(9Z,12Z,15Z)/24:1(15Z)) + Coenzyme A
DG(14:0/18:4(6Z,9Z,12Z,15Z)/0:0) + Stearidonoyl-CoA => TG(14:0/18:4(6Z,9Z,12Z,15Z)/18:4(6Z,9Z,12Z,15Z)) + Coenzyme A
DG(14:0/18:4(6Z,9Z,12Z,15Z)/0:0) + Eicosanoyl-CoA => TG(14:0/18:4(6Z,9Z,12Z,15Z)/20:0) + Coenzyme A
DG(14:0/18:4(6Z,9Z,12Z,15Z)/0:0) + Gondoyl-CoA => TG(14:0/18:4(6Z,9Z,12Z,15Z)/20:1(11Z)) + Coenzyme A
DG(14:0/18:4(6Z,9Z,12Z,15Z)/0:0) + Eicosadienoyl-CoA => TG(14:0/18:4(6Z,9Z,12Z,15Z)/20:2(11Z,14Z)) + Coenzyme A
DG(14:0/18:4(6Z,9Z,12Z,15Z)/0:0) + Meadoyl-CoA => TG(14:0/18:4(6Z,9Z,12Z,15Z)/20:3(5Z,8Z,11Z)) + Coenzyme A
DG(14:0/18:4(6Z,9Z,12Z,15Z)/0:0) + Dihomo-γ-Linolenoyl-CoA => TG(14:0/18:4(6Z,9Z,12Z,15Z)/20:3(8Z,11Z,14Z)) + Coenzyme A
DG(14:0/18:4(6Z,9Z,12Z,15Z)/0:0) + Arachidonyl-CoA => TG(14:0/18:4(6Z,9Z,12Z,15Z)/20:4(5Z,8Z,11Z,14Z)) + Coenzyme A
DG(14:0/18:4(6Z,9Z,12Z,15Z)/0:0) + Eicosatetraenoyl-CoA => TG(14:0/18:4(6Z,9Z,12Z,15Z)/20:4(8Z,11Z,14Z,17Z)) + Coenzyme A
DG(14:0/18:4(6Z,9Z,12Z,15Z)/0:0) + Eicosapentaenoyl-CoA => TG(14:0/18:4(6Z,9Z,12Z,15Z)/20:5(5Z,8Z,11Z,14Z,17Z)) + Coenzyme A
DG(14:0/18:4(6Z,9Z,12Z,15Z)/0:0) + Docosanoyl-CoA => TG(14:0/18:4(6Z,9Z,12Z,15Z)/22:0) + Coenzyme A
DG(14:0/18:4(6Z,9Z,12Z,15Z)/0:0) + Erucoyl-CoA => TG(14:0/18:4(6Z,9Z,12Z,15Z)/22:1(13Z)) + Coenzyme A
DG(14:0/18:4(6Z,9Z,12Z,15Z)/0:0) + Docosadienoyl-CoA => TG(14:0/18:4(6Z,9Z,12Z,15Z)/22:2(13Z,16Z)) + Coenzyme A
DG(14:0/18:4(6Z,9Z,12Z,15Z)/0:0) + Adrenoyl-CoA => TG(14:0/18:4(6Z,9Z,12Z,15Z)/22:4(7Z,10Z,13Z,16Z)) + Coenzyme A
DG(14:0/18:4(6Z,9Z,12Z,15Z)/0:0) + Osbondoyl-CoA => TG(14:0/18:4(6Z,9Z,12Z,15Z)/22:5(4Z,7Z,10Z,13Z,16Z)) + Coenzyme A
DG(14:0/18:4(6Z,9Z,12Z,15Z)/0:0) + Clupanodonoyl-CoA => TG(14:0/18:4(6Z,9Z,12Z,15Z)/22:5(7Z,10Z,13Z,16Z,19Z)) + Coenzyme A
DG(14:0/18:4(6Z,9Z,12Z,15Z)/0:0) + Docosahexaenoyl-CoA => TG(14:0/18:4(6Z,9Z,12Z,15Z)/22:6(4Z,7Z,10Z,13Z,16Z,19Z)) + Coenzyme A
DG(14:0/18:4(6Z,9Z,12Z,15Z)/0:0) + Tetracosanoyl-CoA   => TG(14:0/18:4(6Z,9Z,12Z,15Z)/24:0) + Coenzyme A
DG(14:0/18:4(6Z,9Z,12Z,15Z)/0:0) + Nervonoyl-CoA => TG(14:0/18:4(6Z,9Z,12Z,15Z)/24:1(15Z)) + Coenzyme A
DG(14:0/20:0/0:0) + Eicosanoyl-CoA => TG(14:0/20:0/20:0) + Coenzyme A
DG(14:0/20:0/0:0) + Gondoyl-CoA => TG(14:0/20:0/20:1(11Z)) + Coenzyme A
DG(14:0/20:0/0:0) + Eicosadienoyl-CoA => TG(14:0/20:0/20:2(11Z,14Z)) + Coenzyme A
DG(14:0/20:0/0:0) + Meadoyl-CoA => TG(14:0/20:0/20:3(5Z,8Z,11Z)) + Coenzyme A
DG(14:0/20:0/0:0) + Dihomo-γ-Linolenoyl-CoA => TG(14:0/20:0/20:3(8Z,11Z,14Z)) + Coenzyme A
DG(14:0/20:0/0:0) + Arachidonyl-CoA => TG(14:0/20:0/20:4(5Z,8Z,11Z,14Z)) + Coenzyme A
DG(14:0/20:0/0:0) + Eicosatetraenoyl-CoA => TG(14:0/20:0/20:4(8Z,11Z,14Z,17Z)) + Coenzyme A
DG(14:0/20:0/0:0) + Eicosapentaenoyl-CoA => TG(14:0/20:0/20:5(5Z,8Z,11Z,14Z,17Z)) + Coenzyme A
DG(14:0/20:0/0:0) + Docosanoyl-CoA => TG(14:0/20:0/22:0) + Coenzyme A
DG(14:0/20:0/0:0) + Erucoyl-CoA => TG(14:0/20:0/22:1(13Z)) + Coenzyme A
DG(14:0/20:0/0:0) + Docosadienoyl-CoA => TG(14:0/20:0/22:2(13Z,16Z)) + Coenzyme A
DG(14:0/20:0/0:0) + Adrenoyl-CoA => TG(14:0/20:0/22:4(7Z,10Z,13Z,16Z)) + Coenzyme A
DG(14:0/20:0/0:0) + Osbondoyl-CoA => TG(14:0/20:0/22:5(4Z,7Z,10Z,13Z,16Z)) + Coenzyme A
DG(14:0/20:0/0:0) + Clupanodonoyl-CoA => TG(14:0/20:0/22:5(7Z,10Z,13Z,16Z,19Z)) + Coenzyme A
DG(14:0/20:0/0:0) + Docosahexaenoyl-CoA => TG(14:0/20:0/22:6(4Z,7Z,10Z,13Z,16Z,19Z)) + Coenzyme A
DG(14:0/20:0/0:0) + Tetracosanoyl-CoA   => TG(14:0/20:0/24:0) + Coenzyme A
DG(14:0/20:0/0:0) + Nervonoyl-CoA => TG(14:0/20:0/24:1(15Z)) + Coenzyme A
DG(14:0/20:1(11Z)/0:0) + Gondoyl-CoA => TG(14:0/20:1(11Z)/20:1(11Z)) + Coenzyme A
DG(14:0/20:1(11Z)/0:0) + Eicosadienoyl-CoA => TG(14:0/20:1(11Z)/20:2(11Z,14Z)) + Coenzyme A
DG(14:0/20:1(11Z)/0:0) + Meadoyl-CoA => TG(14:0/20:1(11Z)/20:3(5Z,8Z,11Z)) + Coenzyme A
DG(14:0/20:1(11Z)/0:0) + Dihomo-γ-Linolenoyl-CoA => TG(14:0/20:1(11Z)/20:3(8Z,11Z,14Z)) + Coenzyme A
DG(14:0/20:1(11Z)/0:0) + Arachidonyl-CoA => TG(14:0/20:1(11Z)/20:4(5Z,8Z,11Z,14Z)) + Coenzyme A
DG(14:0/20:1(11Z)/0:0) + Eicosatetraenoyl-CoA => TG(14:0/20:1(11Z)/20:4(8Z,11Z,14Z,17Z)) + Coenzyme A
DG(14:0/20:1(11Z)/0:0) + Eicosapentaenoyl-CoA => TG(14:0/20:1(11Z)/20:5(5Z,8Z,11Z,14Z,17Z)) + Coenzyme A
DG(14:0/20:1(11Z)/0:0) + Docosanoyl-CoA => TG(14:0/20:1(11Z)/22:0) + Coenzyme A
DG(14:0/20:1(11Z)/0:0) + Erucoyl-CoA => TG(14:0/20:1(11Z)/22:1(13Z)) + Coenzyme A
DG(14:0/20:1(11Z)/0:0) + Docosadienoyl-CoA => TG(14:0/20:1(11Z)/22:2(13Z,16Z)) + Coenzyme A
DG(14:0/20:1(11Z)/0:0) + Adrenoyl-CoA => TG(14:0/20:1(11Z)/22:4(7Z,10Z,13Z,16Z)) + Coenzyme A
DG(14:0/20:1(11Z)/0:0) + Osbondoyl-CoA => TG(14:0/20:1(11Z)/22:5(4Z,7Z,10Z,13Z,16Z)) + Coenzyme A
DG(14:0/20:1(11Z)/0:0) + Clupanodonoyl-CoA => TG(14:0/20:1(11Z)/22:5(7Z,10Z,13Z,16Z,19Z)) + Coenzyme A
DG(14:0/20:1(11Z)/0:0) + Docosahexaenoyl-CoA => TG(14:0/20:1(11Z)/22:6(4Z,7Z,10Z,13Z,16Z,19Z)) + Coenzyme A
DG(14:0/20:1(11Z)/0:0) + Tetracosanoyl-CoA   => TG(14:0/20:1(11Z)/24:0) + Coenzyme A
DG(14:0/20:1(11Z)/0:0) + Nervonoyl-CoA => TG(14:0/20:1(11Z)/24:1(15Z)) + Coenzyme A
DG(14:0/20:2(11Z,14Z)/0:0) + Eicosadienoyl-CoA => TG(14:0/20:2(11Z,14Z)/20:2(11Z,14Z)) + Coenzyme A
DG(14:0/20:2(11Z,14Z)/0:0) + Meadoyl-CoA => TG(14:0/20:2(11Z,14Z)/20:3(5Z,8Z,11Z)) + Coenzyme A
DG(14:0/20:2(11Z,14Z)/0:0) + Dihomo-γ-Linolenoyl-CoA => TG(14:0/20:2(11Z,14Z)/20:3(8Z,11Z,14Z)) + Coenzyme A
DG(14:0/20:2(11Z,14Z)/0:0) + Arachidonyl-CoA => TG(14:0/20:2(11Z,14Z)/20:4(5Z,8Z,11Z,14Z)) + Coenzyme A
DG(14:0/20:2(11Z,14Z)/0:0) + Eicosatetraenoyl-CoA => TG(14:0/20:2(11Z,14Z)/20:4(8Z,11Z,14Z,17Z)) + Coenzyme A
DG(14:0/20:2(11Z,14Z)/0:0) + Eicosapentaenoyl-CoA => TG(14:0/20:2(11Z,14Z)/20:5(5Z,8Z,11Z,14Z,17Z)) + Coenzyme A
DG(14:0/20:2(11Z,14Z)/0:0) + Docosanoyl-CoA => TG(14:0/20:2(11Z,14Z)/22:0) + Coenzyme A
DG(14:0/20:2(11Z,14Z)/0:0) + Erucoyl-CoA => TG(14:0/20:2(11Z,14Z)/22:1(13Z)) + Coenzyme A
DG(14:0/20:2(11Z,14Z)/0:0) + Docosadienoyl-CoA => TG(14:0/20:2(11Z,14Z)/22:2(13Z,16Z)) + Coenzyme A
DG(14:0/20:2(11Z,14Z)/0:0) + Adrenoyl-CoA => TG(14:0/20:2(11Z,14Z)/22:4(7Z,10Z,13Z,16Z)) + Coenzyme A
DG(14:0/20:2(11Z,14Z)/0:0) + Osbondoyl-CoA => TG(14:0/20:2(11Z,14Z)/22:5(4Z,7Z,10Z,13Z,16Z)) + Coenzyme A
DG(14:0/20:2(11Z,14Z)/0:0) + Clupanodonoyl-CoA => TG(14:0/20:2(11Z,14Z)/22:5(7Z,10Z,13Z,16Z,19Z)) + Coenzyme A
DG(14:0/20:2(11Z,14Z)/0:0) + Docosahexaenoyl-CoA => TG(14:0/20:2(11Z,14Z)/22:6(4Z,7Z,10Z,13Z,16Z,19Z)) + Coenzyme A
DG(14:0/20:2(11Z,14Z)/0:0) + Tetracosanoyl-CoA   => TG(14:0/20:2(11Z,14Z)/24:0) + Coenzyme A
DG(14:0/20:2(11Z,14Z)/0:0) + Nervonoyl-CoA => TG(14:0/20:2(11Z,14Z)/24:1(15Z)) + Coenzyme A
DG(14:0/20:3(5Z,8Z,11Z)/0:0) + Meadoyl-CoA => TG(14:0/20:3(5Z,8Z,11Z)/20:3(5Z,8Z,11Z)) + Coenzyme A
DG(14:0/20:3(5Z,8Z,11Z)/0:0) + Dihomo-γ-Linolenoyl-CoA => TG(14:0/20:3(5Z,8Z,11Z)/20:3(8Z,11Z,14Z)) + Coenzyme A
DG(14:0/20:3(5Z,8Z,11Z)/0:0) + Arachidonyl-CoA => TG(14:0/20:3(5Z,8Z,11Z)/20:4(5Z,8Z,11Z,14Z)) + Coenzyme A
DG(14:0/20:3(5Z,8Z,11Z)/0:0) + Eicosatetraenoyl-CoA => TG(14:0/20:3(5Z,8Z,11Z)/20:4(8Z,11Z,14Z,17Z)) + Coenzyme A
DG(14:0/20:3(5Z,8Z,11Z)/0:0) + Eicosapentaenoyl-CoA => TG(14:0/20:3(5Z,8Z,11Z)/20:5(5Z,8Z,11Z,14Z,17Z)) + Coenzyme A
DG(14:0/20:3(5Z,8Z,11Z)/0:0) + Docosanoyl-CoA => TG(14:0/20:3(5Z,8Z,11Z)/22:0) + Coenzyme A
DG(14:0/20:3(5Z,8Z,11Z)/0:0) + Erucoyl-CoA => TG(14:0/20:3(5Z,8Z,11Z)/22:1(13Z)) + Coenzyme A
DG(14:0/20:3(5Z,8Z,11Z)/0:0) + Docosadienoyl-CoA => TG(14:0/20:3(5Z,8Z,11Z)/22:2(13Z,16Z)) + Coenzyme A
DG(14:0/20:3(5Z,8Z,11Z)/0:0) + Adrenoyl-CoA => TG(14:0/20:3(5Z,8Z,11Z)/22:4(7Z,10Z,13Z,16Z)) + Coenzyme A
DG(14:0/20:3(5Z,8Z,11Z)/0:0) + Osbondoyl-CoA => TG(14:0/20:3(5Z,8Z,11Z)/22:5(4Z,7Z,10Z,13Z,16Z)) + Coenzyme A
DG(14:0/20:3(5Z,8Z,11Z)/0:0) + Clupanodonoyl-CoA => TG(14:0/20:3(5Z,8Z,11Z)/22:5(7Z,10Z,13Z,16Z,19Z)) + Coenzyme A
DG(14:0/20:3(5Z,8Z,11Z)/0:0) + Docosahexaenoyl-CoA => TG(14:0/20:3(5Z,8Z,11Z)/22:6(4Z,7Z,10Z,13Z,16Z,19Z)) + Coenzyme A
DG(14:0/20:3(5Z,8Z,11Z)/0:0) + Tetracosanoyl-CoA   => TG(14:0/20:3(5Z,8Z,11Z)/24:0) + Coenzyme A
DG(14:0/20:3(5Z,8Z,11Z)/0:0) + Nervonoyl-CoA => TG(14:0/20:3(5Z,8Z,11Z)/24:1(15Z)) + Coenzyme A
DG(14:0/20:3(8Z,11Z,14Z)/0:0) + Dihomo-γ-Linolenoyl-CoA => TG(14:0/20:3(8Z,11Z,14Z)/20:3(8Z,11Z,14Z)) + Coenzyme A
DG(14:0/20:3(8Z,11Z,14Z)/0:0) + Arachidonyl-CoA => TG(14:0/20:3(8Z,11Z,14Z)/20:4(5Z,8Z,11Z,14Z)) + Coenzyme A
DG(14:0/20:3(8Z,11Z,14Z)/0:0) + Eicosatetraenoyl-CoA => TG(14:0/20:3(8Z,11Z,14Z)/20:4(8Z,11Z,14Z,17Z)) + Coenzyme A
DG(14:0/20:3(8Z,11Z,14Z)/0:0) + Eicosapentaenoyl-CoA => TG(14:0/20:3(8Z,11Z,14Z)/20:5(5Z,8Z,11Z,14Z,17Z)) + Coenzyme A
DG(14:0/20:3(8Z,11Z,14Z)/0:0) + Docosanoyl-CoA => TG(14:0/20:3(8Z,11Z,14Z)/22:0) + Coenzyme A
DG(14:0/20:3(8Z,11Z,14Z)/0:0) + Erucoyl-CoA => TG(14:0/20:3(8Z,11Z,14Z)/22:1(13Z)) + Coenzyme A
DG(14:0/20:3(8Z,11Z,14Z)/0:0) + Docosadienoyl-CoA => TG(14:0/20:3(8Z,11Z,14Z)/22:2(13Z,16Z)) + Coenzyme A
DG(14:0/20:3(8Z,11Z,14Z)/0:0) + Adrenoyl-CoA => TG(14:0/20:3(8Z,11Z,14Z)/22:4(7Z,10Z,13Z,16Z)) + Coenzyme A
DG(14:0/20:3(8Z,11Z,14Z)/0:0) + Osbondoyl-CoA => TG(14:0/20:3(8Z,11Z,14Z)/22:5(4Z,7Z,10Z,13Z,16Z)) + Coenzyme A
DG(14:0/20:3(8Z,11Z,14Z)/0:0) + Clupanodonoyl-CoA => TG(14:0/20:3(8Z,11Z,14Z)/22:5(7Z,10Z,13Z,16Z,19Z)) + Coenzyme A
DG(14:0/20:3(8Z,11Z,14Z)/0:0) + Docosahexaenoyl-CoA => TG(14:0/20:3(8Z,11Z,14Z)/22:6(4Z,7Z,10Z,13Z,16Z,19Z)) + Coenzyme A
DG(14:0/20:3(8Z,11Z,14Z)/0:0) + Tetracosanoyl-CoA   => TG(14:0/20:3(8Z,11Z,14Z)/24:0) + Coenzyme A
DG(14:0/20:3(8Z,11Z,14Z)/0:0) + Nervonoyl-CoA => TG(14:0/20:3(8Z,11Z,14Z)/24:1(15Z)) + Coenzyme A
DG(14:0/20:4(5Z,8Z,11Z,14Z)/0:0) + Arachidonyl-CoA => TG(14:0/20:4(5Z,8Z,11Z,14Z)/20:4(5Z,8Z,11Z,14Z)) + Coenzyme A
DG(14:0/20:4(5Z,8Z,11Z,14Z)/0:0) + Eicosatetraenoyl-CoA => TG(14:0/20:4(5Z,8Z,11Z,14Z)/20:4(8Z,11Z,14Z,17Z)) + Coenzyme A
DG(14:0/20:4(5Z,8Z,11Z,14Z)/0:0) + Eicosapentaenoyl-CoA => TG(14:0/20:4(5Z,8Z,11Z,14Z)/20:5(5Z,8Z,11Z,14Z,17Z)) + Coenzyme A
DG(14:0/20:4(5Z,8Z,11Z,14Z)/0:0) + Docosanoyl-CoA => TG(14:0/20:4(5Z,8Z,11Z,14Z)/22:0) + Coenzyme A
DG(14:0/20:4(5Z,8Z,11Z,14Z)/0:0) + Erucoyl-CoA => TG(14:0/20:4(5Z,8Z,11Z,14Z)/22:1(13Z)) + Coenzyme A
DG(14:0/20:4(5Z,8Z,11Z,14Z)/0:0) + Docosadienoyl-CoA => TG(14:0/20:4(5Z,8Z,11Z,14Z)/22:2(13Z,16Z)) + Coenzyme A
DG(14:0/20:4(5Z,8Z,11Z,14Z)/0:0) + Adrenoyl-CoA => TG(14:0/20:4(5Z,8Z,11Z,14Z)/22:4(7Z,10Z,13Z,16Z)) + Coenzyme A
DG(14:0/20:4(5Z,8Z,11Z,14Z)/0:0) + Osbondoyl-CoA => TG(14:0/20:4(5Z,8Z,11Z,14Z)/22:5(4Z,7Z,10Z,13Z,16Z)) + Coenzyme A
DG(14:0/20:4(5Z,8Z,11Z,14Z)/0:0) + Clupanodonoyl-CoA => TG(14:0/20:4(5Z,8Z,11Z,14Z)/22:5(7Z,10Z,13Z,16Z,19Z)) + Coenzyme A
DG(14:0/20:4(5Z,8Z,11Z,14Z)/0:0) + Docosahexaenoyl-CoA => TG(14:0/20:4(5Z,8Z,11Z,14Z)/22:6(4Z,7Z,10Z,13Z,16Z,19Z)) + Coenzyme A
DG(14:0/20:4(5Z,8Z,11Z,14Z)/0:0) + Tetracosanoyl-CoA   => TG(14:0/20:4(5Z,8Z,11Z,14Z)/24:0) + Coenzyme A
DG(14:0/20:4(5Z,8Z,11Z,14Z)/0:0) + Nervonoyl-CoA => TG(14:0/20:4(5Z,8Z,11Z,14Z)/24:1(15Z)) + Coenzyme A
DG(14:0/20:4(8Z,11Z,14Z,17Z)/0:0) + Eicosatetraenoyl-CoA => TG(14:0/20:4(8Z,11Z,14Z,17Z)/20:4(8Z,11Z,14Z,17Z)) + Coenzyme A
DG(14:0/20:4(8Z,11Z,14Z,17Z)/0:0) + Eicosapentaenoyl-CoA => TG(14:0/20:4(8Z,11Z,14Z,17Z)/20:5(5Z,8Z,11Z,14Z,17Z)) + Coenzyme A
DG(14:0/20:4(8Z,11Z,14Z,17Z)/0:0) + Docosanoyl-CoA => TG(14:0/20:4(8Z,11Z,14Z,17Z)/22:0) + Coenzyme A
DG(14:0/20:4(8Z,11Z,14Z,17Z)/0:0) + Erucoyl-CoA => TG(14:0/20:4(8Z,11Z,14Z,17Z)/22:1(13Z)) + Coenzyme A
DG(14:0/20:4(8Z,11Z,14Z,17Z)/0:0) + Docosadienoyl-CoA => TG(14:0/20:4(8Z,11Z,14Z,17Z)/22:2(13Z,16Z)) + Coenzyme A
DG(14:0/20:4(8Z,11Z,14Z,17Z)/0:0) + Adrenoyl-CoA => TG(14:0/20:4(8Z,11Z,14Z,17Z)/22:4(7Z,10Z,13Z,16Z)) + Coenzyme A
DG(14:0/20:4(8Z,11Z,14Z,17Z)/0:0) + Osbondoyl-CoA => TG(14:0/20:4(8Z,11Z,14Z,17Z)/22:5(4Z,7Z,10Z,13Z,16Z)) + Coenzyme A
DG(14:0/20:4(8Z,11Z,14Z,17Z)/0:0) + Clupanodonoyl-CoA => TG(14:0/20:4(8Z,11Z,14Z,17Z)/22:5(7Z,10Z,13Z,16Z,19Z)) + Coenzyme A
DG(14:0/20:4(8Z,11Z,14Z,17Z)/0:0) + Docosahexaenoyl-CoA => TG(14:0/20:4(8Z,11Z,14Z,17Z)/22:6(4Z,7Z,10Z,13Z,16Z,19Z)) + Coenzyme A
DG(14:0/20:4(8Z,11Z,14Z,17Z)/0:0) + Tetracosanoyl-CoA   => TG(14:0/20:4(8Z,11Z,14Z,17Z)/24:0) + Coenzyme A
DG(14:0/20:4(8Z,11Z,14Z,17Z)/0:0) + Nervonoyl-CoA => TG(14:0/20:4(8Z,11Z,14Z,17Z)/24:1(15Z)) + Coenzyme A
DG(14:0/20:5(5Z,8Z,11Z,14Z,17Z)/0:0) + Eicosapentaenoyl-CoA => TG(14:0/20:5(5Z,8Z,11Z,14Z,17Z)/20:5(5Z,8Z,11Z,14Z,17Z)) + Coenzyme A
DG(14:0/20:5(5Z,8Z,11Z,14Z,17Z)/0:0) + Docosanoyl-CoA => TG(14:0/20:5(5Z,8Z,11Z,14Z,17Z)/22:0) + Coenzyme A
DG(14:0/20:5(5Z,8Z,11Z,14Z,17Z)/0:0) + Erucoyl-CoA => TG(14:0/20:5(5Z,8Z,11Z,14Z,17Z)/22:1(13Z)) + Coenzyme A
DG(14:0/20:5(5Z,8Z,11Z,14Z,17Z)/0:0) + Docosadienoyl-CoA => TG(14:0/20:5(5Z,8Z,11Z,14Z,17Z)/22:2(13Z,16Z)) + Coenzyme A
DG(14:0/20:5(5Z,8Z,11Z,14Z,17Z)/0:0) + Adrenoyl-CoA => TG(14:0/20:5(5Z,8Z,11Z,14Z,17Z)/22:4(7Z,10Z,13Z,16Z)) + Coenzyme A
DG(14:0/20:5(5Z,8Z,11Z,14Z,17Z)/0:0) + Osbondoyl-CoA => TG(14:0/20:5(5Z,8Z,11Z,14Z,17Z)/22:5(4Z,7Z,10Z,13Z,16Z)) + Coenzyme A
DG(14:0/20:5(5Z,8Z,11Z,14Z,17Z)/0:0) + Clupanodonoyl-CoA => TG(14:0/20:5(5Z,8Z,11Z,14Z,17Z)/22:5(7Z,10Z,13Z,16Z,19Z)) + Coenzyme A
DG(14:0/20:5(5Z,8Z,11Z,14Z,17Z)/0:0) + Docosahexaenoyl-CoA => TG(14:0/20:5(5Z,8Z,11Z,14Z,17Z)/22:6(4Z,7Z,10Z,13Z,16Z,19Z)) + Coenzyme A
DG(14:0/20:5(5Z,8Z,11Z,14Z,17Z)/0:0) + Tetracosanoyl-CoA   => TG(14:0/20:5(5Z,8Z,11Z,14Z,17Z)/24:0) + Coenzyme A
DG(14:0/20:5(5Z,8Z,11Z,14Z,17Z)/0:0) + Nervonoyl-CoA => TG(14:0/20:5(5Z,8Z,11Z,14Z,17Z)/24:1(15Z)) + Coenzyme A
DG(14:0/22:0/0:0) + Docosanoyl-CoA => TG(14:0/22:0/22:0) + Coenzyme A
DG(14:0/22:0/0:0) + Erucoyl-CoA => TG(14:0/22:0/22:1(13Z)) + Coenzyme A
DG(14:0/22:0/0:0) + Docosadienoyl-CoA => TG(14:0/22:0/22:2(13Z,16Z)) + Coenzyme A
DG(14:0/22:0/0:0) + Adrenoyl-CoA => TG(14:0/22:0/22:4(7Z,10Z,13Z,16Z)) + Coenzyme A
DG(14:0/22:0/0:0) + Osbondoyl-CoA => TG(14:0/22:0/22:5(4Z,7Z,10Z,13Z,16Z)) + Coenzyme A
DG(14:0/22:0/0:0) + Clupanodonoyl-CoA => TG(14:0/22:0/22:5(7Z,10Z,13Z,16Z,19Z)) + Coenzyme A
DG(14:0/22:0/0:0) + Docosahexaenoyl-CoA => TG(14:0/22:0/22:6(4Z,7Z,10Z,13Z,16Z,19Z)) + Coenzyme A
DG(14:0/22:0/0:0) + Tetracosanoyl-CoA   => TG(14:0/22:0/24:0) + Coenzyme A
DG(14:0/22:0/0:0) + Nervonoyl-CoA => TG(14:0/22:0/24:1(15Z)) + Coenzyme A
DG(14:0/22:1(13Z)/0:0) + Erucoyl-CoA => TG(14:0/22:1(13Z)/22:1(13Z)) + Coenzyme A
DG(14:0/22:1(13Z)/0:0) + Docosadienoyl-CoA => TG(14:0/22:1(13Z)/22:2(13Z,16Z)) + Coenzyme A
DG(14:0/22:1(13Z)/0:0) + Adrenoyl-CoA => TG(14:0/22:1(13Z)/22:4(7Z,10Z,13Z,16Z)) + Coenzyme A
DG(14:0/22:1(13Z)/0:0) + Osbondoyl-CoA => TG(14:0/22:1(13Z)/22:5(4Z,7Z,10Z,13Z,16Z)) + Coenzyme A
DG(14:0/22:1(13Z)/0:0) + Clupanodonoyl-CoA => TG(14:0/22:1(13Z)/22:5(7Z,10Z,13Z,16Z,19Z)) + Coenzyme A
DG(14:0/22:1(13Z)/0:0) + Docosahexaenoyl-CoA => TG(14:0/22:1(13Z)/22:6(4Z,7Z,10Z,13Z,16Z,19Z)) + Coenzyme A
DG(14:0/22:1(13Z)/0:0) + Tetracosanoyl-CoA   => TG(14:0/22:1(13Z)/24:0) + Coenzyme A
DG(14:0/22:1(13Z)/0:0) + Nervonoyl-CoA => TG(14:0/22:1(13Z)/24:1(15Z)) + Coenzyme A
DG(14:0/22:2(13Z,16Z)/0:0) + Docosadienoyl-CoA => TG(14:0/22:2(13Z,16Z)/22:2(13Z,16Z)) + Coenzyme A
DG(14:0/22:2(13Z,16Z)/0:0) + Adrenoyl-CoA => TG(14:0/22:2(13Z,16Z)/22:4(7Z,10Z,13Z,16Z)) + Coenzyme A
DG(14:0/22:2(13Z,16Z)/0:0) + Osbondoyl-CoA => TG(14:0/22:2(13Z,16Z)/22:5(4Z,7Z,10Z,13Z,16Z)) + Coenzyme A
DG(14:0/22:2(13Z,16Z)/0:0) + Clupanodonoyl-CoA => TG(14:0/22:2(13Z,16Z)/22:5(7Z,10Z,13Z,16Z,19Z)) + Coenzyme A
DG(14:0/22:2(13Z,16Z)/0:0) + Docosahexaenoyl-CoA => TG(14:0/22:2(13Z,16Z)/22:6(4Z,7Z,10Z,13Z,16Z,19Z)) + Coenzyme A
DG(14:0/22:2(13Z,16Z)/0:0) + Tetracosanoyl-CoA   => TG(14:0/22:2(13Z,16Z)/24:0) + Coenzyme A
DG(14:0/22:2(13Z,16Z)/0:0) + Nervonoyl-CoA => TG(14:0/22:2(13Z,16Z)/24:1(15Z)) + Coenzyme A
DG(14:0/22:4(7Z,10Z,13Z,16Z)/0:0) + Adrenoyl-CoA => TG(14:0/22:4(7Z,10Z,13Z,16Z)/22:4(7Z,10Z,13Z,16Z)) + Coenzyme A
DG(14:0/22:4(7Z,10Z,13Z,16Z)/0:0) + Osbondoyl-CoA => TG(14:0/22:4(7Z,10Z,13Z,16Z)/22:5(4Z,7Z,10Z,13Z,16Z)) + Coenzyme A
DG(14:0/22:4(7Z,10Z,13Z,16Z)/0:0) + Clupanodonoyl-CoA => TG(14:0/22:4(7Z,10Z,13Z,16Z)/22:5(7Z,10Z,13Z,16Z,19Z)) + Coenzyme A
DG(14:0/22:4(7Z,10Z,13Z,16Z)/0:0) + Docosahexaenoyl-CoA => TG(14:0/22:4(7Z,10Z,13Z,16Z)/22:6(4Z,7Z,10Z,13Z,16Z,19Z)) + Coenzyme A
DG(14:0/22:4(7Z,10Z,13Z,16Z)/0:0) + Tetracosanoyl-CoA   => TG(14:0/22:4(7Z,10Z,13Z,16Z)/24:0) + Coenzyme A
DG(14:0/22:4(7Z,10Z,13Z,16Z)/0:0) + Nervonoyl-CoA => TG(14:0/22:4(7Z,10Z,13Z,16Z)/24:1(15Z)) + Coenzyme A
DG(14:0/22:5(4Z,7Z,10Z,13Z,16Z)/0:0) + Osbondoyl-CoA => TG(14:0/22:5(4Z,7Z,10Z,13Z,16Z)/22:5(4Z,7Z,10Z,13Z,16Z)) + Coenzyme A
DG(14:0/22:5(4Z,7Z,10Z,13Z,16Z)/0:0) + Clupanodonoyl-CoA => TG(14:0/22:5(4Z,7Z,10Z,13Z,16Z)/22:5(7Z,10Z,13Z,16Z,19Z)) + Coenzyme A
DG(14:0/22:5(4Z,7Z,10Z,13Z,16Z)/0:0) + Docosahexaenoyl-CoA => TG(14:0/22:5(4Z,7Z,10Z,13Z,16Z)/22:6(4Z,7Z,10Z,13Z,16Z,19Z)) + Coenzyme A
DG(14:0/22:5(4Z,7Z,10Z,13Z,16Z)/0:0) + Tetracosanoyl-CoA   => TG(14:0/22:5(4Z,7Z,10Z,13Z,16Z)/24:0) + Coenzyme A
DG(14:0/22:5(4Z,7Z,10Z,13Z,16Z)/0:0) + Nervonoyl-CoA => TG(14:0/22:5(4Z,7Z,10Z,13Z,16Z)/24:1(15Z)) + Coenzyme A
DG(14:0/22:5(7Z,10Z,13Z,16Z,19Z)/0:0) + Clupanodonoyl-CoA => TG(14:0/22:5(7Z,10Z,13Z,16Z,19Z)/22:5(7Z,10Z,13Z,16Z,19Z)) + Coenzyme A
DG(14:0/22:5(7Z,10Z,13Z,16Z,19Z)/0:0) + Docosahexaenoyl-CoA => TG(14:0/22:5(7Z,10Z,13Z,16Z,19Z)/22:6(4Z,7Z,10Z,13Z,16Z,19Z)) + Coenzyme A
DG(14:0/22:5(7Z,10Z,13Z,16Z,19Z)/0:0) + Tetracosanoyl-CoA   => TG(14:0/22:5(7Z,10Z,13Z,16Z,19Z)/24:0) + Coenzyme A
DG(14:0/22:5(7Z,10Z,13Z,16Z,19Z)/0:0) + Nervonoyl-CoA => TG(14:0/22:5(7Z,10Z,13Z,16Z,19Z)/24:1(15Z)) + Coenzyme A
DG(14:0/22:6(4Z,7Z,10Z,13Z,16Z,19Z)/0:0) + Docosahexaenoyl-CoA => TG(14:0/22:6(4Z,7Z,10Z,13Z,16Z,19Z)/22:6(4Z,7Z,10Z,13Z,16Z,19Z)) + Coenzyme A
DG(14:0/22:6(4Z,7Z,10Z,13Z,16Z,19Z)/0:0) + Tetracosanoyl-CoA   => TG(14:0/22:6(4Z,7Z,10Z,13Z,16Z,19Z)/24:0) + Coenzyme A
DG(14:0/22:6(4Z,7Z,10Z,13Z,16Z,19Z)/0:0) + Nervonoyl-CoA => TG(14:0/22:6(4Z,7Z,10Z,13Z,16Z,19Z)/24:1(15Z)) + Coenzyme A
DG(14:0/24:0/0:0) + Tetracosanoyl-CoA   => TG(14:0/24:0/24:0) + Coenzyme A
DG(14:0/24:0/0:0) + Nervonoyl-CoA => TG(14:0/24:0/24:1(15Z)) + Coenzyme A
DG(14:0/24:1(15Z)/0:0) + Nervonoyl-CoA => TG(14:0/24:1(15Z)/24:1(15Z)) + Coenzyme A
DG(14:1(9Z)/14:1(9Z)/0:0) + Myristoleoyl-CoA => TG(14:1(9Z)/14:1(9Z)/14:1(9Z)) + Coenzyme A
DG(14:1(9Z)/14:1(9Z)/0:0) + Pentadecanoyl-CoA => TG(14:1(9Z)/14:1(9Z)/15:0) + Coenzyme A
DG(14:1(9Z)/14:1(9Z)/0:0) + Palmityl-CoA => TG(14:1(9Z)/14:1(9Z)/16:0) + Coenzyme A
DG(14:1(9Z)/14:1(9Z)/0:0) + Palmitoleyl-CoA => TG(14:1(9Z)/14:1(9Z)/16:1(9Z)) + Coenzyme A
DG(14:1(9Z)/14:1(9Z)/0:0) + Stearoyl-CoA => TG(14:1(9Z)/14:1(9Z)/18:0) + Coenzyme A
DG(14:1(9Z)/14:1(9Z)/0:0) + cis-Vaccenoyl-CoA => TG(14:1(9Z)/14:1(9Z)/18:1(11Z)) + Coenzyme A
DG(14:1(9Z)/14:1(9Z)/0:0) + Oleoyl-CoA => TG(14:1(9Z)/14:1(9Z)/18:1(9Z)) + Coenzyme A
DG(14:1(9Z)/14:1(9Z)/0:0) + Linoleoyl-CoA => TG(14:1(9Z)/14:1(9Z)/18:2(9Z,12Z)) + Coenzyme A
DG(14:1(9Z)/14:1(9Z)/0:0) + γ-Linolenoyl-CoA => TG(14:1(9Z)/14:1(9Z)/18:3(6Z,9Z,12Z)) + Coenzyme A
DG(14:1(9Z)/14:1(9Z)/0:0) + α-Linolenoyl-CoA => TG(14:1(9Z)/14:1(9Z)/18:3(9Z,12Z,15Z)) + Coenzyme A
DG(14:1(9Z)/14:1(9Z)/0:0) + Stearidonoyl-CoA => TG(14:1(9Z)/14:1(9Z)/18:4(6Z,9Z,12Z,15Z)) + Coenzyme A
DG(14:1(9Z)/14:1(9Z)/0:0) + Gondoyl-CoA => TG(14:1(9Z)/14:1(9Z)/20:1(11Z)) + Coenzyme A
DG(14:1(9Z)/14:1(9Z)/0:0) + Eicosadienoyl-CoA => TG(14:1(9Z)/14:1(9Z)/20:2(11Z,14Z)) + Coenzyme A
DG(14:1(9Z)/14:1(9Z)/0:0) + Meadoyl-CoA => TG(14:1(9Z)/14:1(9Z)/20:3(5Z,8Z,11Z)) + Coenzyme A
DG(14:1(9Z)/14:1(9Z)/0:0) + Dihomo-γ-Linolenoyl-CoA => TG(14:1(9Z)/14:1(9Z)/20:3(8Z,11Z,14Z)) + Coenzyme A
DG(14:1(9Z)/14:1(9Z)/0:0) + Arachidonyl-CoA => TG(14:1(9Z)/14:1(9Z)/20:4(5Z,8Z,11Z,14Z)) + Coenzyme A
DG(14:1(9Z)/14:1(9Z)/0:0) + Eicosatetraenoyl-CoA => TG(14:1(9Z)/14:1(9Z)/20:4(8Z,11Z,14Z,17Z)) + Coenzyme A
DG(14:1(9Z)/14:1(9Z)/0:0) + Eicosapentaenoyl-CoA => TG(14:1(9Z)/14:1(9Z)/20:5(5Z,8Z,11Z,14Z,17Z)) + Coenzyme A
DG(14:1(9Z)/14:1(9Z)/0:0) + Erucoyl-CoA => TG(14:1(9Z)/14:1(9Z)/22:1(13Z)) + Coenzyme A
DG(14:1(9Z)/14:1(9Z)/0:0) + Docosadienoyl-CoA => TG(14:1(9Z)/14:1(9Z)/22:2(13Z,16Z)) + Coenzyme A
DG(14:1(9Z)/14:1(9Z)/0:0) + Adrenoyl-CoA => TG(14:1(9Z)/14:1(9Z)/22:4(7Z,10Z,13Z,16Z)) + Coenzyme A
DG(14:1(9Z)/14:1(9Z)/0:0) + Osbondoyl-CoA => TG(14:1(9Z)/14:1(9Z)/22:5(4Z,7Z,10Z,13Z,16Z)) + Coenzyme A
DG(14:1(9Z)/14:1(9Z)/0:0) + Clupanodonoyl-CoA => TG(14:1(9Z)/14:1(9Z)/22:5(7Z,10Z,13Z,16Z,19Z)) + Coenzyme A
DG(14:1(9Z)/14:1(9Z)/0:0) + Docosahexaenoyl-CoA => TG(14:1(9Z)/14:1(9Z)/22:6(4Z,7Z,10Z,13Z,16Z,19Z)) + Coenzyme A
DG(14:1(9Z)/14:1(9Z)/0:0) + Nervonoyl-CoA => TG(14:1(9Z)/14:1(9Z)/24:1(15Z)) + Coenzyme A
DG(14:1(9Z)/15:0/0:0) + Pentadecanoyl-CoA => TG(14:1(9Z)/15:0/15:0) + Coenzyme A
DG(14:1(9Z)/15:0/0:0) + Palmityl-CoA => TG(14:1(9Z)/15:0/16:0) + Coenzyme A
DG(14:1(9Z)/15:0/0:0) + Palmitoleyl-CoA => TG(14:1(9Z)/15:0/16:1(9Z)) + Coenzyme A
DG(14:1(9Z)/15:0/0:0) + cis-Vaccenoyl-CoA => TG(14:1(9Z)/15:0/18:1(11Z)) + Coenzyme A
DG(14:1(9Z)/15:0/0:0) + Oleoyl-CoA => TG(14:1(9Z)/15:0/18:1(9Z)) + Coenzyme A
DG(14:1(9Z)/15:0/0:0) + Linoleoyl-CoA => TG(14:1(9Z)/15:0/18:2(9Z,12Z)) + Coenzyme A
DG(14:1(9Z)/15:0/0:0) + γ-Linolenoyl-CoA => TG(14:1(9Z)/15:0/18:3(6Z,9Z,12Z)) + Coenzyme A
DG(14:1(9Z)/15:0/0:0) + α-Linolenoyl-CoA => TG(14:1(9Z)/15:0/18:3(9Z,12Z,15Z)) + Coenzyme A
DG(14:1(9Z)/15:0/0:0) + Stearidonoyl-CoA => TG(14:1(9Z)/15:0/18:4(6Z,9Z,12Z,15Z)) + Coenzyme A
DG(14:1(9Z)/15:0/0:0) + Gondoyl-CoA => TG(14:1(9Z)/15:0/20:1(11Z)) + Coenzyme A
DG(14:1(9Z)/15:0/0:0) + Eicosadienoyl-CoA => TG(14:1(9Z)/15:0/20:2(11Z,14Z)) + Coenzyme A
DG(14:1(9Z)/15:0/0:0) + Meadoyl-CoA => TG(14:1(9Z)/15:0/20:3(5Z,8Z,11Z)) + Coenzyme A
DG(14:1(9Z)/15:0/0:0) + Dihomo-γ-Linolenoyl-CoA => TG(14:1(9Z)/15:0/20:3(8Z,11Z,14Z)) + Coenzyme A
DG(14:1(9Z)/15:0/0:0) + Arachidonyl-CoA => TG(14:1(9Z)/15:0/20:4(5Z,8Z,11Z,14Z)) + Coenzyme A
DG(14:1(9Z)/15:0/0:0) + Eicosatetraenoyl-CoA => TG(14:1(9Z)/15:0/20:4(8Z,11Z,14Z,17Z)) + Coenzyme A
DG(14:1(9Z)/15:0/0:0) + Eicosapentaenoyl-CoA => TG(14:1(9Z)/15:0/20:5(5Z,8Z,11Z,14Z,17Z)) + Coenzyme A
DG(14:1(9Z)/15:0/0:0) + Erucoyl-CoA => TG(14:1(9Z)/15:0/22:1(13Z)) + Coenzyme A
DG(14:1(9Z)/15:0/0:0) + Docosadienoyl-CoA => TG(14:1(9Z)/15:0/22:2(13Z,16Z)) + Coenzyme A
DG(14:1(9Z)/15:0/0:0) + Adrenoyl-CoA => TG(14:1(9Z)/15:0/22:4(7Z,10Z,13Z,16Z)) + Coenzyme A
DG(14:1(9Z)/15:0/0:0) + Osbondoyl-CoA => TG(14:1(9Z)/15:0/22:5(4Z,7Z,10Z,13Z,16Z)) + Coenzyme A
DG(14:1(9Z)/15:0/0:0) + Clupanodonoyl-CoA => TG(14:1(9Z)/15:0/22:5(7Z,10Z,13Z,16Z,19Z)) + Coenzyme A
DG(14:1(9Z)/15:0/0:0) + Docosahexaenoyl-CoA => TG(14:1(9Z)/15:0/22:6(4Z,7Z,10Z,13Z,16Z,19Z)) + Coenzyme A
DG(14:1(9Z)/15:0/0:0) + Nervonoyl-CoA => TG(14:1(9Z)/15:0/24:1(15Z)) + Coenzyme A
DG(14:1(9Z)/16:0/0:0) + Palmityl-CoA => TG(14:1(9Z)/16:0/16:0) + Coenzyme A
DG(14:1(9Z)/16:0/0:0) + Palmitoleyl-CoA => TG(14:1(9Z)/16:0/16:1(9Z)) + Coenzyme A
DG(14:1(9Z)/16:0/0:0) + cis-Vaccenoyl-CoA => TG(14:1(9Z)/16:0/18:1(11Z)) + Coenzyme A
DG(14:1(9Z)/16:0/0:0) + Oleoyl-CoA => TG(14:1(9Z)/16:0/18:1(9Z)) + Coenzyme A
DG(14:1(9Z)/16:0/0:0) + Linoleoyl-CoA => TG(14:1(9Z)/16:0/18:2(9Z,12Z)) + Coenzyme A
DG(14:1(9Z)/16:0/0:0) + γ-Linolenoyl-CoA => TG(14:1(9Z)/16:0/18:3(6Z,9Z,12Z)) + Coenzyme A
DG(14:1(9Z)/16:0/0:0) + α-Linolenoyl-CoA => TG(14:1(9Z)/16:0/18:3(9Z,12Z,15Z)) + Coenzyme A
DG(14:1(9Z)/16:0/0:0) + Stearidonoyl-CoA => TG(14:1(9Z)/16:0/18:4(6Z,9Z,12Z,15Z)) + Coenzyme A
DG(14:1(9Z)/16:0/0:0) + Gondoyl-CoA => TG(14:1(9Z)/16:0/20:1(11Z)) + Coenzyme A
DG(14:1(9Z)/16:0/0:0) + Eicosadienoyl-CoA => TG(14:1(9Z)/16:0/20:2(11Z,14Z)) + Coenzyme A
DG(14:1(9Z)/16:0/0:0) + Meadoyl-CoA => TG(14:1(9Z)/16:0/20:3(5Z,8Z,11Z)) + Coenzyme A
DG(14:1(9Z)/16:0/0:0) + Dihomo-γ-Linolenoyl-CoA => TG(14:1(9Z)/16:0/20:3(8Z,11Z,14Z)) + Coenzyme A
DG(14:1(9Z)/16:0/0:0) + Arachidonyl-CoA => TG(14:1(9Z)/16:0/20:4(5Z,8Z,11Z,14Z)) + Coenzyme A
DG(14:1(9Z)/16:0/0:0) + Eicosatetraenoyl-CoA => TG(14:1(9Z)/16:0/20:4(8Z,11Z,14Z,17Z)) + Coenzyme A
DG(14:1(9Z)/16:0/0:0) + Eicosapentaenoyl-CoA => TG(14:1(9Z)/16:0/20:5(5Z,8Z,11Z,14Z,17Z)) + Coenzyme A
DG(14:1(9Z)/16:0/0:0) + Erucoyl-CoA => TG(14:1(9Z)/16:0/22:1(13Z)) + Coenzyme A